Citric Acid Cycle in Lactobacillus jensenii SNUV360
Subsystem of EMBL GEMs Lactobacillus jensenii SNUV360, a genome-scale metabolic model of Lactobacillus jensenii SNUV360. It holds 5 reactions and 5 genes.
The model file names no subsystems; reactions are grouped by the subsystem or pathway that their identifiers have in BiGG, VMH, KEGG or MetaCyc, so a group may be only a fragment of its pathway.

- Citrate → Acetate + Oxaloacetate in the cytosol. Citrate lyase (EC 4.1.3.6), encoded by citE and citD and WP_031281625.1.
- L-Malate + NAD+ ⇌ H+ + NADH + Oxaloacetate in the cytosol. Malate dehydrogenase (EC 1.1.1.37), encoded by BUE77_RS04195.
- Fumarate + H2O ⇌ L-Malate in the cytosol. Fumarase (EC 4.2.1.2), encoded by BUE77_RS04165.
- 2-Oxoglutarate + H+ → CO2 + Succinic semialdehyde in the cytosol. 2 oxoglutarate decarboxylase (EC 4.1.1.71), no gene assigned.
- ATP + CoA + Succinate ⇌ ADP + Phosphate + Succinyl-CoA in the cytosol. Succinyl-CoA synthetase (ADP-forming) (EC 6.2.1.5), no gene assigned.